One subsystem of AGORA 1.03 Anaerococcus vaginalis ATCC 51170, a genome-scale metabolic model of Anaerococcus vaginalis ATCC 51170: 42 reactions and 10 genes.

- CMP + 2 H+ + Plasmenylethanolamine ⇌ 1-Alkenyl-2-acylglycerol + CDP-ethanolamine(1-) in the cytosol. R07384, encoded by g.2788.peg.1641.
- N-Acetyl-beta-D-mannosaminyl-1,4-N-acetyl-D- glucosaminyldiphosphoundecaprenol + 45 CDPglycerol ⇌ 45 CMP + 45 H+ + Prenol-45n teichoic acid in the cytosol. CDP-glycerol polyglycerophosphate glycerophosphotransferase, encoded by unknown gene.
- 45 D-alanine + 45 ATP + Prenol-45n teichoic acid → 45 AMP + 45 H2O + 45 Diphosphate + Prenol-45n teichoic acid-alanine substituted in the cytosol. D-alanine-polyphosphoribitol ligase, encoded by unknown gene.
- Peptidoglycan polymer (n-1 subunits) + Prenol-45n teichoic acid-alanine substituted ⇌ glycerol teichoic acid (n=45), linked, D-ala substituted + Undecaprenyl phosphate in the cytosol. Teichoic acid D-alanine substituted export, encoded by unknown gene.
- UDP-N-acetyl-alpha-D-glucosamine(2-) + Undecaprenyl phosphate → UMP + Undecaprenyl diphospho N-acetyl-glucosamine in the cytosol. UDP-N-acetylglucosamine:undecaprenylphosphate N-acetylglucosamine -1-phosphate transferase, encoded by unknown gene.
- H2O + 30 UDP-N-acetyl-D-galactosamine(2-) + 30 UDPglucose ⇌ minor teichoic acid (acetylgalactosamine glucose phosphate, n=30) + 30 UDP + 30 UMP in the cytosol. Minor teichoic acid synthesis (n=30), encoded by unknown gene.
- UDP-N-acetylmuramoyl-L-alanyl-gamma-D-glutamyl-L-lysyl-D-alanyl-D-alanine + Undecaprenyl phosphate → Undecaprenyl-diphospho-N-acetylmuramoyl-L-alanyl-gamma-D-glutamyl-L-lysyl-D-alanyl-D-alanine + UMP in the cytosol. phospho-N-acetylmuramoyl-pentapeptide-transferase (gamma-glutamate) (EC 2.7.8.13), encoded by g.2788.peg.1641.
- Undecaprenyl-diphospho-N-acetylmuramoyl-L-alanyl-gamma-D-glutamyl-L-lysyl-D-alanyl-D-alanine + UDP-N-acetyl-alpha-D-glucosamine(2-) → H+ + Undecaprenyl-diphospho-N-acetylmuramoyl-(N-acetylglucosamine)-L-alanyl-gamma-D-glutamyl-L-lysyl-D-alanyl-D-alanine + UDP in the cytosol. UDP-N-acetylglucosamine-N-acetylmuramyl-(pentapeptide)pyrophosphoryl-undecaprenol N-acetylglucosamine transferase (EC 2.4.1.227), encoded by g.2788.peg.1318.
- Undecaprenyl phosphate + UDP-N-acetylmuramoyl-L-alanyl-D-glutamyl-meso-2,6-diaminopimeloyl-D-alanyl-D-alanine → Undecaprenyl-diphospho-N-acetylmuramoyl-L-alanyl-D-glutamyl-meso-2,6-diaminopimeloyl-D-alanyl-D-alanine + UMP in the cytosol. phospho-N-acetylmuramoyl-pentapeptide-transferase (meso-2,6-diaminopimelate) (EC 2.7.8.13), encoded by g.2788.peg.1641.
- UDP-N-acetyl-alpha-D-glucosamine(2-) + Undecaprenyl-diphospho-N-acetylmuramoyl-L-alanyl-D-glutamyl-meso-2,6-diaminopimeloyl-D-alanyl-D-alanine → H+ + Undecaprenyl-diphospho-N-acetylmuramoyl-(N-acetylglucosamine)-L-ala-D-glu-meso-2,6-diaminopimeloyl-D-ala-D-ala + UDP in the cytosol. UDP-N-acetylglucosamine-N-acetylmuramyl-(pentapeptide)pyrophosphoryl-undecaprenol N-acetylglucosamine transferase (EC 2.4.1.227), encoded by g.2788.peg.1318.
- Peptidoglycan polymer (n-1 subunits) + H+ + Undecaprenyl-diphospho-N-acetylmuramoyl-(N-acetylglucosamine)-L-ala-D-glu-meso-2,6-diaminopimeloyl-D-ala-D-ala → Peptidoglycan polymer (n subunits) + CO2 + Undecaprenyl diphosphate in the cytosol. Peptidoglycan subunit synthesis, encoded by unknown gene.
- H2O + Undecaprenyl diphosphate → H+ + phosphate + Undecaprenyl phosphate in the cytosol. undecaprenyl-diphosphatase, encoded by g.2788.peg.897.
- Peptidoglycan polymer (n-1 subunits) + Prenol-45n teichoic acid-glucose substituted ⇌ glycerol teichoic acid (n=45), linked, glucose substituted + Undecaprenyl phosphate in the cytosol. Teichoic acid glucose substituted export, encoded by unknown gene.
- Peptidoglycan polymer (n-1 subunits) + Prenol-45n teichoic acid ⇌ glycerol teichoic acid (n=45), linked, unsubstituted + Undecaprenyl phosphate in the cytosol. Teichoic acid unsubstituted export, encoded by unknown gene.
- Prenol-45n teichoic acid + 45 UDPglucose ⇌ 45 H+ + Prenol-45n teichoic acid-glucose substituted + 45 UDP in the cytosol. Polyglycerol-phosphate alpha-glucosyltransferase, encoded by unknown gene.
- Acetyl-CoA + D-Glucosamine 1-phosphate → N-Acetyl-D-glucosamine 1-phosphate + CoA + H+ in the cytosol. glucosamine-1-phosphate N-acetyltransferase (EC 2.3.1.157, 2.3.1.4), encoded by 655811.4.peg.151.
- Glycerol 3-phosphate + fa6coa,Iso-C16:0 CoA Isohexadecanoyl-CoA ⇌ 1-hexadecanoyl-sn-glycerol 3-phosphate + CoA in the cytosol. Hexadecanoyl(palmitoyl)-glycerol-3-phosphate O-acyltransferase, encoded by g.2788.peg.1727 and g.2788.peg.50.
- 1,2-Diisoheptadecanoyl-sn-glycerol + UDPglucose ⇌ H+ + Monoglucosyl-1,2 diisoheptadecanoylglycerol + UDP in the cytosol. isoheptadecanoyl-UDP-glucosyltransferase (monoglucosyl), encoded by unknown gene.
- Monoglucosyl-1,2 diisoheptadecanoylglycerol + UDPglucose ⇌ Diglucosyl-1,2 diisoheptadecanoylglycerol + H+ + UDP in the cytosol. isoheptadecanoyl-UDP-glucosyltransferase (diglucosyl), encoded by unknown gene.
- 24 CDPglycerol + Diglucosyl-1,2 diisoheptadecanoylglycerol ⇌ 24 CMP + 24 H+ + Isoheptadecanoyllipoteichoic acid (n=24), linked, unsubstituted in the cytosol. isoheptadecanoyl-lipoteichoic acid synthesis (n=24), linked, unsubstituted, encoded by unknown gene.
- Isoheptadecanoyllipoteichoic acid (n=24), linked, unsubstituted + 24 UDPglucose ⇌ 24 H+ + Isoheptadecanoyllipoteichoic acid (n=24), linked, glucose substituted + 24 UDP in the cytosol. Isoheptadecanoyl-lipoteichoic acid synthesis n=24 linked glucose substituted, encoded by unknown gene.
- 24 D-alanine + 24 ATP + Isoheptadecanoyllipoteichoic acid (n=24), linked, unsubstituted → 24 AMP + 24 H2O + Isoheptadecanoyllipoteichoic acid (n=24), linked, D-alanine substituted + 24 Diphosphate in the cytosol. Isoheptadecanoyl-lipoteichoic acid synthesis n=24 unlinked D-alanine substituted, encoded by unknown gene.
- Isoheptadecanoyllipoteichoic acid (n=24), linked, unsubstituted + 24 UDP-N-acetyl-alpha-D-glucosamine(2-) ⇌ 24 H+ + Isoheptadecanoyllipoteichoic acid (n=24), linked, N-acetyl-D-glucosamine + 24 UDP in the cytosol. isoheptadecanoyl-lipoteichoic acid synthesis (n=24), linked, N-acetylglucosamine substituted, encoded by unknown gene.
- D-Glucosamine 1-phosphate ⇌ D-Glucosamine 6-phosphate in the cytosol. phosphoglucosamine mutase (EC 5.4.2.10), encoded by 655811.4.peg.1713.
- Glycerol 3-phosphate + Stearoyl-CoA (n-C18:0CoA) → 1-octadecanoyl-sn-glycerol 3-phosphate + CoA in the cytosol. Stearoyl-glycerol-3-phosphate O-acyltransferase, encoded by g.2788.peg.50 and g.2788.peg.1727.
- 1,2-Diacyl-sn-glycerol (dioctadecanoyl, n-C18:0) + UDPglucose → H+ + Monoglucosyl-1,2 distearoylglycerol + UDP in the cytosol. Stearoyl-UDP-glucosyltransferase monoglucosyl, encoded by unknown gene.
- Monoglucosyl-1,2 distearoylglycerol + UDPglucose → Diglucosyl-1,2 distearoylglycerol + H+ + UDP in the cytosol. Stearoyl-UDP-glucosyltransferase diglucosyl, encoded by unknown gene.
- 24 CDPglycerol + Diglucosyl-1,2 distearoylglycerol ⇌ 24 CMP + 24 H+ + Stearoyllipoteichoic acid (n=24), linked, unsubstituted in the cytosol. stearoyl-lipoteichoic acid synthesis (n=24), linked, unsubstituted, encoded by unknown gene.
- Stearoyllipoteichoic acid (n=24), linked, unsubstituted + 24 UDPglucose ⇌ 24 H+ + Stearoyllipoteichoic acid (n=24), linked, glucose substituted + 24 UDP in the cytosol. Stearoyl-lipoteichoic acsd synthesis n=24 linked glucose substituted, encoded by unknown gene.
- 24 D-alanine + 24 ATP + Stearoyllipoteichoic acid (n=24), linked, unsubstituted → 24 AMP + 24 H2O + 24 Diphosphate + Stearoyllipoteichoic acid (n=24), linked, D-alanine substituted in the cytosol. Stearoyl-lipoteichoic acid synthesis n=24 unlinked D-alanine substituted, encoded by unknown gene.
- Stearoyllipoteichoic acid (n=24), linked, unsubstituted + 24 UDP-N-acetyl-alpha-D-glucosamine(2-) ⇌ 24 H+ + Stearoyllipoteichoic acid (n=24), linked, N-acetyl-D-glucosamine + 24 UDP in the cytosol. stearoyl-lipoteichoic acid synthesis (n=24), linked, N-acetylglucosamine substituted, encoded by unknown gene.
- Glycerol 3-phosphate + Tetradecanoyl-CoA (n-C14:0CoA) ⇌ 1-tetradecanoyl-sn-glycerol 3-phosphate + CoA in the cytosol. Tetradecanoyl-CoA(myristoyl)-glycerol-3-phosphate O-acyltransferase, encoded by g.2788.peg.50 and g.2788.peg.1727.
- 24 CDPglycerol + Diglucosyl-1,2 dianteisoheptadecanoylglycerol ⇌ Anteisoheptadecanoyllipoteichoic acid (n=24), linked, unsubstituted + 24 CMP + 24 H+ in the cytosol. anteisoheptadecanoyl-lipoteichoic acid synthesis (n=24), linked, unsubstituted, encoded by unknown gene.
- Anteisoheptadecanoyllipoteichoic acid (n=24), linked, unsubstituted + 24 UDPglucose ⇌ Anteisoheptadecanoyllipoteichoic acid (n=24), linked, glucose substituted + 24 H+ + 24 UDP in the cytosol. Anteisoheptadecanoyl-lipoteichoic acid synthesis n=24 linked glucose substituted, encoded by unknown gene.
- Anteisoheptadecanoyllipoteichoic acid (n=24), linked, unsubstituted + 24 D-alanine + 24 ATP → Anteisoheptadecanoyllipoteichoic acid (n=24), linked, D-alanine substituted + 24 AMP + 24 H2O + 24 Diphosphate in the cytosol. Anteisoheptadecanoyl-lipoteichoic acid synthesis n=24 unlinked D-alanine substituted, encoded by unknown gene.
- Anteisoheptadecanoyllipoteichoic acid (n=24), linked, unsubstituted + 24 UDP-N-acetyl-alpha-D-glucosamine(2-) ⇌ Anteisoheptadecanoyllipoteichoic acid (n=24), linked, N-acetyl-D-glucosamine + 24 H+ + 24 UDP in the cytosol. anteisoheptadecanoyl-lipoteichoic acid synthesis (n=24), linked, N-acetylglucosamine substituted, encoded by unknown gene.
- H+ + NADPH + UDP-N-acetyl-3-O-(1-carboxyvinyl)-D-glucosamine → NADP+ + UDP-N-acetylmuramate in the cytosol. UDP-N-acetylenolpyruvoylglucosamine reductase (EC 1.3.1.98), encoded by g.2788.peg.557.
- L-alanine + ATP + UDP-N-acetylmuramate → ADP + H+ + phosphate + UDP-N-acetylmuramoyl-L-alanine in the cytosol. UDP-N-acetylmuramoyl-L-alanine synthetase (EC 6.3.2.8), encoded by unknown gene.
- ATP + D-Glutamate + UDP-N-acetylmuramoyl-L-alanine → ADP + H+ + phosphate + UDP-N-acetylmuramoyl-L-alanyl-D-glutamate in the cytosol. UDP-N-acetylmuramoyl-L-alanyl-D-glutamate synthetase (EC 6.3.2.9), encoded by g.2788.peg.1425.
- meso-2,6-Diaminoheptanedioate + ATP + UDP-N-acetylmuramoyl-L-alanyl-D-glutamate → ADP + H+ + phosphate + UDP-N-acetylmuramoyl-L-alanyl-D-gamma-glutamyl-meso-2,6-diaminopimelate in the cytosol. UDP-N-acetylmuramoyl-L-alanyl-D-glutamyl-meso-2,6-diaminopimelate synthetase (EC 6.3.2.13), encoded by unknown gene.
- D-Alanyl-D-alanine + ATP + UDP-N-acetylmuramoyl-L-alanyl-D-gamma-glutamyl-meso-2,6-diaminopimelate → ADP + H+ + phosphate + UDP-N-acetylmuramoyl-L-alanyl-D-glutamyl-meso-2,6-diaminopimeloyl-D-alanyl-D-alanine in the cytosol. UDP-N-acetylmuramoyl-L-alanyl-D-glutamyl-meso-2,6-diaminopimeloyl-D-alanyl-D-alanine synthetase (EC 6.3.2.10), encoded by unknown gene.
- Farnesyl diphosphate + 8 Isopentenyl diphosphate → 8 Diphosphate + Undecaprenyl diphosphate in the cytosol. Undecaprenyl diphosphate synthase (EC 2.5.1, 2.5.1.31, 2.5.1.), encoded by g.2788.peg.848.

Genes: g.2788.peg.1641, 655811.4.peg.151, g.2788.peg.1727, g.2788.peg.50, 655811.4.peg.1713, g.2788.peg.1318, g.2788.peg.1425, g.2788.peg.557, g.2788.peg.897, g.2788.peg.848

Subsystem: Cell wall biosynthesis